One subsystem of Generated by homology with MetaCyc database (JunGeng/Microbiota-D3), a genome-scale metabolic model of Ruminococcus sp. 5: 3 reactions and 3 genes.

1. glycerol-3-phosphate cytidylyltransferase, EC 2.7.7.39
   CTP + sn-glycerol 3-phosphate + H+ => CDP-glycerol + diphosphate  (system)
   Genes: WP_008705390.1

2. poly(3-O-beta-D-glucopyranosyl-N-acetylgalactosamine 1-phosphate) teichoic acid transporter
   =>
   Genes: WP_044952362.1

3. N-acetylglucosaminyldiphosphoundecaprenol N-acetyl-beta-D-mannosaminyltransferase;UDP-N-acetylmannosamine transferase, EC 2.4.1.187
   N-acetyl-alpha-D-glucosaminyldiphospho-ditrans,octacis-undecaprenol + UDP-N-acetyl-alpha-D-mannosamine => ManNAc-GlcNAc-PP-undecaprenol + H+ + UDP  (system)
   Genes: WP_044952063.1

Genes: WP_008705390.1, WP_044952362.1, WP_044952063.1

Subsystem: poly(3-O-beta-D-glucopyranosyl-N-acetylgalactosamine 1-phosphate) wall teichoic acid biosynthesis